N-Glycan biosynthesis in Synechococcus sp. (strain CC9605)
Subsystem of Path2Models BMID000000140569, a genome-scale metabolic model of Synechococcus sp. (strain CC9605). It holds 1 reaction and 1 gene.
The model assigns no subsystems; reactions are grouped by the KEGG pathway of their KEGG reaction, so a group may be only a fragment of its pathway. Arrows are two-way because the pipeline did not curate directions.

reaction | equation | compartment | EC | gene rule | PMID
MNXR59218_i: GDPmannose:dolichyl-phosphate O-beta-D-mannosyltransferase | H(+) + GDP-alpha-D-mannose + Dolichyl phosphate <-> Dolichyl phosphate D-mannose + GDP(2-) | intracellular | 2.4.1.83 | Syncc9605_2369 | -